A KEGG organism pathway
Organism: Lactococcus lactis subsp. cremoris MG1363 (Prokaryotes > Bacteria > Bacilli > Lactococcus)
The steps and any description are KEGG's general ones. This genome's genes are matched to them by orthology.

## Reactions
* 4-Methylcatechol => 2-Hydroxy-5-methyl-cis,cis-muconic semialdehyde. 4-Methylcatechol + Oxygen <=> 2-Hydroxy-5-methyl-cis,cis-muconic semialdehyde (R05295, EC 1.13.11.2). Catalysed by catechol 2,3-dioxygenase: llmg_1633, llmg_1652.
* 2-Hydroxy-5-methyl-cis,cis-muconate <=> 2-Oxo-5-methyl-cis-muconate (R05389, EC 5.3.2.6). Catalysed by 4-oxalocrotonate tautomerase: xylH (llmg_0546).
* 2,3-Dihydroxytoluene => 2-Hydroxy-6-keto-2,4-heptadienoate. 2,3-Dihydroxytoluene + Oxygen <=> 2-Hydroxy-6-keto-2,4-heptadienoate (R04089, EC 1.13.11.2). Catalysed by catechol 2,3-dioxygenase: llmg_1633, llmg_1652.

The pathway described above: Xylene degradation - Lactococcus lactis subsp. cremoris MG1363
KEGG pathway llm00622
Class: Metabolism > Xenobiotics biodegradation and metabolism
